Organism: Homo sapiens

Associated metabolites:
PA(12:0/20:4(6E,8Z,11Z,13E)-2OH(5S,15S)); PA(12:0/20:4(6E,8Z,11Z,14Z)+=O(5)); PA(12:0/20:4(6E,8Z,11Z,14Z)-OH(5S)); PA(12:0/20:4(6Z,8E,10E,14Z)-2OH(5S,12R)); PA(12:0/20:4(7E,9E,11Z,13E)-3OH(5S,6R,15S)); PA(12:0/20:4(8Z,11Z,14Z,17Z)-2OH(5S,6R)); PA(12:0/20:5(5Z,8Z,10E,14Z,17Z)-OH(12)); PA(12:0/20:5(5Z,8Z,11Z,14Z,16E)-OH(18)); PA(12:0/20:5(5Z,8Z,11Z,14Z,16E)-OH(18R)); PA(12:0/20:5(6E,8Z,11Z,14Z,17Z)-OH(5)); PA(12:0/20:5(7Z,9Z,11E,13E,17Z)-3OH(5,6,15)); PA(12:0/22:5(4Z,7Z,10Z,13Z,19Z)-O(16,17)); PA(12:0/22:6(4Z,7Z,10Z,12E,16Z,19Z)-OH(14)); PA(12:0/22:6(4Z,7Z,10Z,13E,15E,19Z)-OH(17)); PA(12:0/22:6(4Z,7Z,11E,13Z,15E,19Z)-2OH(10S,17)); PA(12:0/22:6(4Z,8Z,10Z,13Z,16Z,19Z)-OH(7)); PA(12:0/22:6(5Z,7Z,10Z,13Z,16Z,19Z)-OH(4)); PA(12:0/22:6(5Z,8E,10Z,13Z,15E,19Z)-2OH(7S, 17S)); PA(12:0/5-iso PGF2VI); PA(12:0/6 keto-PGF1alpha); PA(12:0/LTE4); PA(12:0/PGD1); PA(12:0/PGD2); PA(12:0/PGE1); PA(12:0/PGE2); PA(12:0/PGF1alpha); PA(12:0/PGF2alpha); PA(12:0/PGJ2); PA(12:0/TXB2); PA(13:0/18:1(12Z)-2OH(9,10)); PA(13:0/18:1(12Z)-O(9S,10R)); PA(13:0/18:1(9Z)-O(12,13)); PA(13:0/18:2(10E,12Z)+=O(9)); PA(13:0/18:2(9Z,11E)+=O(13)); PA(13:0/18:3(10,12,15)-OH(9)); PA(13:0/18:3(9,11,15)-OH(13)); PA(13:0/20:3(5Z,11Z,14Z)-O(8,9)); PA(13:0/20:3(5Z,8Z,11Z)-O(14R,15S)); PA(13:0/20:3(5Z,8Z,14Z)-O(11S,12R)); PA(13:0/20:3(6,8,11)-OH(5)); PA(13:0/20:3(8Z,11Z,14Z)-2OH(5,6)); PA(13:0/20:3(8Z,11Z,14Z)-O(5,6)); PA(13:0/20:4(5E,8Z,12Z,14Z)-OH(11R)); PA(13:0/20:4(5Z,7E,11Z,14Z)-OH(9)); PA(13:0/20:4(5Z,8Z,10E,14Z)-OH(12S)); PA(13:0/20:4(5Z,8Z,11Z,13E)+=O(15)); PA(13:0/20:4(5Z,8Z,11Z,13E)-OH(15S)); PA(13:0/20:4(5Z,8Z,11Z,14Z)-OH(16R)); PA(13:0/20:4(5Z,8Z,11Z,14Z)-OH(17)); PA(13:0/20:4(5Z,8Z,11Z,14Z)-OH(18R)); PA(13:0/20:4(5Z,8Z,11Z,14Z)-OH(19S)); PA(13:0/20:4(5Z,8Z,11Z,14Z)-OH(20)); PA(13:0/20:4(6E,8Z,11Z,13E)-2OH(5S,15S)); PA(13:0/20:4(6E,8Z,11Z,14Z)+=O(5)); PA(13:0/20:4(6E,8Z,11Z,14Z)-OH(5S)); PA(13:0/20:4(6Z,8E,10E,14Z)-2OH(5S,12R)); PA(13:0/20:4(7E,9E,11Z,13E)-3OH(5S,6R,15S)); PA(13:0/20:4(8Z,11Z,14Z,17Z)-2OH(5S,6R)); PA(13:0/20:5(5Z,8Z,10E,14Z,17Z)-OH(12)); PA(13:0/20:5(5Z,8Z,11Z,14Z,16E)-OH(18)); PA(13:0/20:5(5Z,8Z,11Z,14Z,16E)-OH(18R)); PA(13:0/20:5(6E,8Z,11Z,14Z,17Z)-OH(5)); PA(13:0/20:5(7Z,9Z,11E,13E,17Z)-3OH(5,6,15)); PA(13:0/22:5(4Z,7Z,10Z,13Z,19Z)-O(16,17)); PA(13:0/22:6(4Z,7Z,10Z,12E,16Z,19Z)-OH(14)); PA(13:0/22:6(4Z,7Z,10Z,13E,15E,19Z)-OH(17)); PA(13:0/22:6(4Z,7Z,11E,13Z,15E,19Z)-2OH(10S,17)); PA(13:0/22:6(4Z,8Z,10Z,13Z,16Z,19Z)-OH(7)); PA(13:0/22:6(5Z,7Z,10Z,13Z,16Z,19Z)-OH(4)); PA(13:0/22:6(5Z,8E,10Z,13Z,15E,19Z)-2OH(7S, 17S)); PA(13:0/5-iso PGF2VI); PA(13:0/6 keto-PGF1alpha); PA(13:0/LTE4); PA(13:0/PGD1); PA(13:0/PGD2); PA(13:0/PGE1); PA(13:0/PGE2); PA(13:0/PGF1alpha); PA(13:0/PGF2alpha); PA(13:0/PGJ2); PA(13:0/TXB2); PA(14:0/18:1(12Z)-2OH(9,10)); PA(14:0/18:1(12Z)-O(9S,10R)); PA(14:0/18:1(9Z)-O(12,13)); PA(14:0/18:2(10E,12Z)+=O(9)); PA(14:0/18:2(9Z,11E)+=O(13)); PA(14:0/18:2(9Z,12Z)); PA(14:0/18:3(10,12,15)-OH(9)); PA(14:0/18:3(6Z,9Z,12Z)); PA(14:0/18:3(9,11,15)-OH(13)); PA(14:0/18:3(9Z,12Z,15Z)); PA(14:0/18:4(6Z,9Z,12Z,15Z)); PA(14:0/20:0); PA(14:0/20:2(11Z,14Z)); PA(14:0/20:3(5Z,11Z,14Z)-O(8,9)); PA(14:0/20:3(5Z,8Z,11Z)); PA(14:0/20:3(5Z,8Z,11Z)-O(14R,15S)); PA(14:0/20:3(5Z,8Z,14Z)-O(11S,12R)); PA(14:0/20:3(6,8,11)-OH(5)); PA(14:0/20:3(8Z,11Z,14Z)); PA(14:0/20:3(8Z,11Z,14Z)-2OH(5,6)); PA(14:0/20:3(8Z,11Z,14Z)-O(5,6)); PA(14:0/20:4(5E,8Z,12Z,14Z)-OH(11R)); PA(14:0/20:4(5Z,7E,11Z,14Z)-OH(9)); PA(14:0/20:4(5Z,8Z,10E,14Z)-OH(12S)); PA(14:0/20:4(5Z,8Z,11Z,13E)+=O(15)); PA(14:0/20:4(5Z,8Z,11Z,13E)-OH(15S)); PA(14:0/20:4(5Z,8Z,11Z,14Z)); PA(14:0/20:4(5Z,8Z,11Z,14Z)-OH(16R)); PA(14:0/20:4(5Z,8Z,11Z,14Z)-OH(17)); PA(14:0/20:4(5Z,8Z,11Z,14Z)-OH(18R)); PA(14:0/20:4(5Z,8Z,11Z,14Z)-OH(19S)); PA(14:0/20:4(5Z,8Z,11Z,14Z)-OH(20)); PA(14:0/20:4(6E,8Z,11Z,13E)-2OH(5S,15S)); PA(14:0/20:4(6E,8Z,11Z,14Z)+=O(5)); PA(14:0/20:4(6E,8Z,11Z,14Z)-OH(5S)); PA(14:0/20:4(6Z,8E,10E,14Z)-2OH(5S,12R)); PA(14:0/20:4(7E,9E,11Z,13E)-3OH(5S,6R,15S)); PA(14:0/20:4(8Z,11Z,14Z,17Z)); PA(14:0/20:4(8Z,11Z,14Z,17Z)-2OH(5S,6R)); PA(14:0/20:5(5Z,8Z,10E,14Z,17Z)-OH(12)); PA(14:0/20:5(5Z,8Z,11Z,14Z,16E)-OH(18)); PA(14:0/20:5(5Z,8Z,11Z,14Z,16E)-OH(18R)); PA(14:0/20:5(5Z,8Z,11Z,14Z,17Z)); PA(14:0/20:5(6E,8Z,11Z,14Z,17Z)-OH(5)); PA(14:0/20:5(7Z,9Z,11E,13E,17Z)-3OH(5,6,15)); PA(14:0/22:0); PA(14:0/22:1(13Z)); PA(14:0/22:2(13Z,16Z)); PA(14:0/22:4(7Z,10Z,13Z,16Z)); PA(14:0/22:5(4Z,7Z,10Z,13Z,16Z)); PA(14:0/22:5(4Z,7Z,10Z,13Z,19Z)-O(16,17)); PA(14:0/22:5(7Z,10Z,13Z,16Z,19Z)); PA(14:0/22:6(4Z,7Z,10Z,12E,16Z,19Z)-OH(14)); PA(14:0/22:6(4Z,7Z,10Z,13E,15E,19Z)-OH(17)); PA(14:0/22:6(4Z,7Z,10Z,13Z,16Z,19Z)); PA(14:0/22:6(4Z,7Z,11E,13Z,15E,19Z)-2OH(10S,17)); PA(14:0/22:6(4Z,8Z,10Z,13Z,16Z,19Z)-OH(7)); PA(14:0/22:6(5Z,7Z,10Z,13Z,16Z,19Z)-OH(4)); PA(14:0/22:6(5Z,8E,10Z,13Z,15E,19Z)-2OH(7S, 17S)); PA(14:0/24:0); PA(14:0/24:1(15Z)); PA(14:0/5-iso PGF2VI); PA(14:0/6 keto-PGF1alpha); PA(14:0/LTE4); PA(14:0/PGD1); PA(14:0/PGD2); PA(14:0/PGE1); PA(14:0/PGE2); PA(14:0/PGF1alpha); PA(14:0/PGF2alpha); PA(14:0/PGJ2); PA(14:0/TXB2); PA(14:1(9Z)/14:0); PA(14:1(9Z)/18:1(12Z)-2OH(9,10)); PA(14:1(9Z)/18:1(12Z)-O(9S,10R)); PA(14:1(9Z)/18:1(9Z)-O(12,13)); PA(14:1(9Z)/18:2(10E,12Z)+=O(9)); PA(14:1(9Z)/18:2(9Z,11E)+=O(13)); PA(14:1(9Z)/18:2(9Z,12Z)); PA(14:1(9Z)/18:3(10,12,15)-OH(9)); PA(14:1(9Z)/18:3(6Z,9Z,12Z)); PA(14:1(9Z)/18:3(9,11,15)-OH(13)); PA(14:1(9Z)/18:3(9Z,12Z,15Z)); PA(14:1(9Z)/18:4(6Z,9Z,12Z,15Z)); PA(14:1(9Z)/20:2(11Z,14Z)); PA(14:1(9Z)/20:3(5Z,11Z,14Z)-O(8,9)); PA(14:1(9Z)/20:3(5Z,8Z,11Z)); PA(14:1(9Z)/20:3(5Z,8Z,11Z)-O(14R,15S)); PA(14:1(9Z)/20:3(5Z,8Z,14Z)-O(11S,12R)); PA(14:1(9Z)/20:3(6,8,11)-OH(5)); PA(14:1(9Z)/20:3(8Z,11Z,14Z)); PA(14:1(9Z)/20:3(8Z,11Z,14Z)-2OH(5,6)); PA(14:1(9Z)/20:3(8Z,11Z,14Z)-O(5,6)); PA(14:1(9Z)/20:4(5E,8Z,12Z,14Z)-OH(11R)); PA(14:1(9Z)/20:4(5Z,7E,11Z,14Z)-OH(9)); PA(14:1(9Z)/20:4(5Z,8Z,10E,14Z)-OH(12S)); PA(14:1(9Z)/20:4(5Z,8Z,11Z,13E)+=O(15)); PA(14:1(9Z)/20:4(5Z,8Z,11Z,13E)-OH(15S)); PA(14:1(9Z)/20:4(5Z,8Z,11Z,14Z)); PA(14:1(9Z)/20:4(5Z,8Z,11Z,14Z)-OH(16R)); PA(14:1(9Z)/20:4(5Z,8Z,11Z,14Z)-OH(17)); PA(14:1(9Z)/20:4(5Z,8Z,11Z,14Z)-OH(18R)); PA(14:1(9Z)/20:4(5Z,8Z,11Z,14Z)-OH(19S)); PA(14:1(9Z)/20:4(5Z,8Z,11Z,14Z)-OH(20)); PA(14:1(9Z)/20:4(6E,8Z,11Z,13E)-2OH(5S,15S)); PA(14:1(9Z)/20:4(6E,8Z,11Z,14Z)+=O(5)); PA(14:1(9Z)/20:4(6E,8Z,11Z,14Z)-OH(5S)); PA(14:1(9Z)/20:4(6Z,8E,10E,14Z)-2OH(5S,12R)); PA(14:1(9Z)/20:4(7E,9E,11Z,13E)-3OH(5S,6R,15S)); PA(14:1(9Z)/20:4(8Z,11Z,14Z,17Z)); PA(14:1(9Z)/20:4(8Z,11Z,14Z,17Z)-2OH(5S,6R)); PA(14:1(9Z)/20:5(5Z,8Z,10E,14Z,17Z)-OH(12)); PA(14:1(9Z)/20:5(5Z,8Z,11Z,14Z,16E)-OH(18)); PA(14:1(9Z)/20:5(5Z,8Z,11Z,14Z,16E)-OH(18R)); PA(14:1(9Z)/20:5(5Z,8Z,11Z,14Z,17Z)); PA(14:1(9Z)/20:5(6E,8Z,11Z,14Z,17Z)-OH(5)); PA(14:1(9Z)/20:5(7Z,9Z,11E,13E,17Z)-3OH(5,6,15)); PA(14:1(9Z)/22:1(13Z)); PA(14:1(9Z)/22:2(13Z,16Z)); PA(14:1(9Z)/22:4(7Z,10Z,13Z,16Z)); PA(14:1(9Z)/22:5(4Z,7Z,10Z,13Z,16Z)); PA(14:1(9Z)/22:5(4Z,7Z,10Z,13Z,19Z)-O(16,17)); PA(14:1(9Z)/22:5(7Z,10Z,13Z,16Z,19Z)); PA(14:1(9Z)/22:6(4Z,7Z,10Z,12E,16Z,19Z)-OH(14)); PA(14:1(9Z)/22:6(4Z,7Z,10Z,13E,15E,19Z)-OH(17)); PA(14:1(9Z)/22:6(4Z,7Z,10Z,13Z,16Z,19Z)); PA(14:1(9Z)/22:6(4Z,7Z,11E,13Z,15E,19Z)-2OH(10S,17)); PA(14:1(9Z)/22:6(4Z,8Z,10Z,13Z,16Z,19Z)-OH(7)); PA(14:1(9Z)/22:6(5Z,7Z,10Z,13Z,16Z,19Z)-OH(4)); PA(14:1(9Z)/22:6(5Z,8E,10Z,13Z,15E,19Z)-2OH(7S, 17S)); PA(14:1(9Z)/24:0); PA(14:1(9Z)/24:1(15Z)); PA(14:1(9Z)/5-iso PGF2VI); PA(14:1(9Z)/6 keto-PGF1alpha); PA(14:1(9Z)/LTE4); PA(14:1(9Z)/PGD1); PA(14:1(9Z)/PGD2); PA(14:1(9Z)/PGE1); PA(14:1(9Z)/PGE2); PA(14:1(9Z)/PGF1alpha); PA(14:1(9Z)/PGF2alpha); PA(14:1(9Z)/PGJ2); PA(14:1(9Z)/TXB2); PA(15:0/14:0); PA(15:0/14:1(9Z)); PA(15:0/18:0); PA(15:0/18:1(12Z)-2OH(9,10)); PA(15:0/18:1(12Z)-O(9S,10R)); PA(15:0/18:1(9Z)-O(12,13)); PA(15:0/18:2(10E,12Z)+=O(9)); PA(15:0/18:2(9Z,11E)+=O(13)); PA(15:0/18:2(9Z,12Z)); PA(15:0/18:3(10,12,15)-OH(9)); PA(15:0/18:3(6Z,9Z,12Z)); PA(15:0/18:3(9,11,15)-OH(13)); PA(15:0/18:3(9Z,12Z,15Z)); PA(15:0/18:4(6Z,9Z,12Z,15Z)); PA(15:0/20:0); PA(15:0/20:2(11Z,14Z)); PA(15:0/20:3(5Z,11Z,14Z)-O(8,9)); PA(15:0/20:3(5Z,8Z,11Z)); PA(15:0/20:3(5Z,8Z,11Z)-O(14R,15S)); PA(15:0/20:3(5Z,8Z,14Z)-O(11S,12R)); PA(15:0/20:3(6,8,11)-OH(5)); PA(15:0/20:3(8Z,11Z,14Z)); PA(15:0/20:3(8Z,11Z,14Z)-2OH(5,6)); PA(15:0/20:3(8Z,11Z,14Z)-O(5,6)); PA(15:0/20:4(5E,8Z,12Z,14Z)-OH(11R)); PA(15:0/20:4(5Z,7E,11Z,14Z)-OH(9)); PA(15:0/20:4(5Z,8Z,10E,14Z)-OH(12S)); PA(15:0/20:4(5Z,8Z,11Z,13E)+=O(15)); PA(15:0/20:4(5Z,8Z,11Z,13E)-OH(15S)); PA(15:0/20:4(5Z,8Z,11Z,14Z)); PA(15:0/20:4(5Z,8Z,11Z,14Z)-OH(16R)); PA(15:0/20:4(5Z,8Z,11Z,14Z)-OH(17)); PA(15:0/20:4(5Z,8Z,11Z,14Z)-OH(18R)); PA(15:0/20:4(5Z,8Z,11Z,14Z)-OH(19S)); PA(15:0/20:4(5Z,8Z,11Z,14Z)-OH(20)); PA(15:0/20:4(6E,8Z,11Z,13E)-2OH(5S,15S)); PA(15:0/20:4(6E,8Z,11Z,14Z)+=O(5)); PA(15:0/20:4(6E,8Z,11Z,14Z)-OH(5S)); PA(15:0/20:4(6Z,8E,10E,14Z)-2OH(5S,12R)); PA(15:0/20:4(7E,9E,11Z,13E)-3OH(5S,6R,15S)); PA(15:0/20:4(8Z,11Z,14Z,17Z)); PA(15:0/20:4(8Z,11Z,14Z,17Z)-2OH(5S,6R)); PA(15:0/20:5(5Z,8Z,10E,14Z,17Z)-OH(12)); PA(15:0/20:5(5Z,8Z,11Z,14Z,16E)-OH(18)); PA(15:0/20:5(5Z,8Z,11Z,14Z,16E)-OH(18R)); PA(15:0/20:5(5Z,8Z,11Z,14Z,17Z)); PA(15:0/20:5(6E,8Z,11Z,14Z,17Z)-OH(5)); PA(15:0/20:5(7Z,9Z,11E,13E,17Z)-3OH(5,6,15)); PA(15:0/22:0); PA(15:0/22:1(13Z)); PA(15:0/22:2(13Z,16Z)); PA(15:0/22:4(7Z,10Z,13Z,16Z)); PA(15:0/22:5(4Z,7Z,10Z,13Z,16Z)); PA(15:0/22:5(4Z,7Z,10Z,13Z,19Z)-O(16,17)); PA(15:0/22:5(7Z,10Z,13Z,16Z,19Z)); PA(15:0/22:6(4Z,7Z,10Z,12E,16Z,19Z)-OH(14)); PA(15:0/22:6(4Z,7Z,10Z,13E,15E,19Z)-OH(17)); PA(15:0/22:6(4Z,7Z,10Z,13Z,16Z,19Z)); PA(15:0/22:6(4Z,7Z,11E,13Z,15E,19Z)-2OH(10S,17)); PA(15:0/22:6(4Z,8Z,10Z,13Z,16Z,19Z)-OH(7)); PA(15:0/22:6(5Z,7Z,10Z,13Z,16Z,19Z)-OH(4)); PA(15:0/22:6(5Z,8E,10Z,13Z,15E,19Z)-2OH(7S, 17S)); PA(15:0/24:0); PA(15:0/24:1(15Z)); PA(15:0/5-iso PGF2VI); PA(15:0/6 keto-PGF1alpha); PA(15:0/LTE4); PA(15:0/PGD1); PA(15:0/PGD2); PA(15:0/PGE1); PA(15:0/PGE2); PA(15:0/PGF1alpha); PA(15:0/PGF2alpha); PA(15:0/PGJ2); PA(15:0/TXB2); PA(16:0/14:0); PA(16:0/14:1(9Z)); PA(16:0/15:0); PA(16:0/18:1(12Z)-2OH(9,10)); PA(16:0/18:1(12Z)-O(9S,10R)); PA(16:0/18:1(9Z)-O(12,13)); PA(16:0/18:2(10E,12Z)+=O(9)); PA(16:0/18:2(9Z,11E)+=O(13)); PA(16:0/18:3(10,12,15)-OH(9)); PA(16:0/18:3(6Z,9Z,12Z)); PA(16:0/18:3(9,11,15)-OH(13)); PA(16:0/18:3(9Z,12Z,15Z)); PA(16:0/18:4(6Z,9Z,12Z,15Z)); PA(16:0/20:0); PA(16:0/20:2(11Z,14Z)); PA(16:0/20:3(5Z,11Z,14Z)-O(8,9)); PA(16:0/20:3(5Z,8Z,11Z)); PA(16:0/20:3(5Z,8Z,11Z)-O(14R,15S)); PA(16:0/20:3(5Z,8Z,14Z)-O(11S,12R)); PA(16:0/20:3(6,8,11)-OH(5)); PA(16:0/20:3(8Z,11Z,14Z)); PA(16:0/20:3(8Z,11Z,14Z)-2OH(5,6)); PA(16:0/20:3(8Z,11Z,14Z)-O(5,6)); PA(16:0/20:4(5E,8Z,12Z,14Z)-OH(11R)); PA(16:0/20:4(5Z,7E,11Z,14Z)-OH(9)); PA(16:0/20:4(5Z,8Z,10E,14Z)-OH(12S)); PA(16:0/20:4(5Z,8Z,11Z,13E)+=O(15)); PA(16:0/20:4(5Z,8Z,11Z,13E)-OH(15S)); PA(16:0/20:4(5Z,8Z,11Z,14Z)); PA(16:0/20:4(5Z,8Z,11Z,14Z)-OH(16R)); PA(16:0/20:4(5Z,8Z,11Z,14Z)-OH(17)); PA(16:0/20:4(5Z,8Z,11Z,14Z)-OH(18R)); PA(16:0/20:4(5Z,8Z,11Z,14Z)-OH(19S)); PA(16:0/20:4(5Z,8Z,11Z,14Z)-OH(20)); PA(16:0/20:4(6E,8Z,11Z,13E)-2OH(5S,15S)); PA(16:0/20:4(6E,8Z,11Z,14Z)+=O(5)); PA(16:0/20:4(6E,8Z,11Z,14Z)-OH(5S)); PA(16:0/20:4(6Z,8E,10E,14Z)-2OH(5S,12R)); PA(16:0/20:4(7E,9E,11Z,13E)-3OH(5S,6R,15S)); PA(16:0/20:4(8Z,11Z,14Z,17Z)); PA(16:0/20:4(8Z,11Z,14Z,17Z)-2OH(5S,6R)); PA(16:0/20:5(5Z,8Z,10E,14Z,17Z)-OH(12)); PA(16:0/20:5(5Z,8Z,11Z,14Z,16E)-OH(18)); PA(16:0/20:5(5Z,8Z,11Z,14Z,16E)-OH(18R)); PA(16:0/20:5(5Z,8Z,11Z,14Z,17Z)); PA(16:0/20:5(6E,8Z,11Z,14Z,17Z)-OH(5)); PA(16:0/20:5(7Z,9Z,11E,13E,17Z)-3OH(5,6,15)); PA(16:0/22:0); PA(16:0/22:1(13Z)); PA(16:0/22:2(13Z,16Z)); PA(16:0/22:4(7Z,10Z,13Z,16Z)); PA(16:0/22:5(4Z,7Z,10Z,13Z,16Z)); PA(16:0/22:5(4Z,7Z,10Z,13Z,19Z)-O(16,17)); PA(16:0/22:5(7Z,10Z,13Z,16Z,19Z)); PA(16:0/22:6(4Z,7Z,10Z,12E,16Z,19Z)-OH(14)); PA(16:0/22:6(4Z,7Z,10Z,13E,15E,19Z)-OH(17)); PA(16:0/22:6(4Z,7Z,10Z,13Z,16Z,19Z)); PA(16:0/22:6(4Z,7Z,11E,13Z,15E,19Z)-2OH(10S,17)); PA(16:0/22:6(4Z,8Z,10Z,13Z,16Z,19Z)-OH(7)); PA(16:0/22:6(5Z,7Z,10Z,13Z,16Z,19Z)-OH(4)); PA(16:0/22:6(5Z,8E,10Z,13Z,15E,19Z)-2OH(7S, 17S)); PA(16:0/24:0); PA(16:0/24:1(15Z)); PA(16:0/5-iso PGF2VI); PA(16:0/6 keto-PGF1alpha); PA(16:0/LTE4); PA(16:0/PGD1); PA(16:0/PGD2); PA(16:0/PGE1); PA(16:0/PGE2); PA(16:0/PGF1alpha); PA(16:0/PGF2alpha); PA(16:0/PGJ2); PA(16:0/TXB2); PA(16:1(9Z)/14:0); PA(16:1(9Z)/14:1(9Z)); PA(16:1(9Z)/15:0); PA(16:1(9Z)/16:0); PA(16:1(9Z)/18:1(12Z)-2OH(9,10)); PA(16:1(9Z)/18:1(12Z)-O(9S,10R)); PA(16:1(9Z)/18:1(9Z)-O(12,13)); PA(16:1(9Z)/18:2(10E,12Z)+=O(9)); PA(16:1(9Z)/18:2(9Z,11E)+=O(13)); PA(16:1(9Z)/18:2(9Z,12Z)); PA(16:1(9Z)/18:3(10,12,15)-OH(9)); PA(16:1(9Z)/18:3(6Z,9Z,12Z)); PA(16:1(9Z)/18:3(9,11,15)-OH(13)); PA(16:1(9Z)/18:3(9Z,12Z,15Z)); PA(16:1(9Z)/18:4(6Z,9Z,12Z,15Z)); PA(16:1(9Z)/20:2(11Z,14Z)); PA(16:1(9Z)/20:3(5Z,11Z,14Z)-O(8,9)); PA(16:1(9Z)/20:3(5Z,8Z,11Z)); PA(16:1(9Z)/20:3(5Z,8Z,11Z)-O(14R,15S)); PA(16:1(9Z)/20:3(5Z,8Z,14Z)-O(11S,12R)); PA(16:1(9Z)/20:3(6,8,11)-OH(5)); PA(16:1(9Z)/20:3(8Z,11Z,14Z)); PA(16:1(9Z)/20:3(8Z,11Z,14Z)-2OH(5,6)); PA(16:1(9Z)/20:3(8Z,11Z,14Z)-O(5,6)); PA(16:1(9Z)/20:4(5E,8Z,12Z,14Z)-OH(11R)); PA(16:1(9Z)/20:4(5Z,7E,11Z,14Z)-OH(9)); PA(16:1(9Z)/20:4(5Z,8Z,10E,14Z)-OH(12S)); PA(16:1(9Z)/20:4(5Z,8Z,11Z,13E)+=O(15)); PA(16:1(9Z)/20:4(5Z,8Z,11Z,13E)-OH(15S)); PA(16:1(9Z)/20:4(5Z,8Z,11Z,14Z)); PA(16:1(9Z)/20:4(5Z,8Z,11Z,14Z)-OH(16R)); PA(16:1(9Z)/20:4(5Z,8Z,11Z,14Z)-OH(17)); PA(16:1(9Z)/20:4(5Z,8Z,11Z,14Z)-OH(18R)); PA(16:1(9Z)/20:4(5Z,8Z,11Z,14Z)-OH(19S)); PA(16:1(9Z)/20:4(5Z,8Z,11Z,14Z)-OH(20)); PA(16:1(9Z)/20:4(6E,8Z,11Z,13E)-2OH(5S,15S)); PA(16:1(9Z)/20:4(6E,8Z,11Z,14Z)+=O(5)); PA(16:1(9Z)/20:4(6E,8Z,11Z,14Z)-OH(5S)); PA(16:1(9Z)/20:4(6Z,8E,10E,14Z)-2OH(5S,12R)); PA(16:1(9Z)/20:4(7E,9E,11Z,13E)-3OH(5S,6R,15S)); PA(16:1(9Z)/20:4(8Z,11Z,14Z,17Z)); PA(16:1(9Z)/20:4(8Z,11Z,14Z,17Z)-2OH(5S,6R)); PA(16:1(9Z)/20:5(5Z,8Z,10E,14Z,17Z)-OH(12)); PA(16:1(9Z)/20:5(5Z,8Z,11Z,14Z,16E)-OH(18)); PA(16:1(9Z)/20:5(5Z,8Z,11Z,14Z,16E)-OH(18R)); PA(16:1(9Z)/20:5(5Z,8Z,11Z,14Z,17Z)); PA(16:1(9Z)/20:5(6E,8Z,11Z,14Z,17Z)-OH(5)); PA(16:1(9Z)/20:5(7Z,9Z,11E,13E,17Z)-3OH(5,6,15)); PA(16:1(9Z)/22:0); PA(16:1(9Z)/22:1(13Z)); PA(16:1(9Z)/22:2(13Z,16Z)); PA(16:1(9Z)/22:4(7Z,10Z,13Z,16Z)); PA(16:1(9Z)/22:5(4Z,7Z,10Z,13Z,16Z)); PA(16:1(9Z)/22:5(4Z,7Z,10Z,13Z,19Z)-O(16,17)); PA(16:1(9Z)/22:5(7Z,10Z,13Z,16Z,19Z)); PA(16:1(9Z)/22:6(4Z,7Z,10Z,12E,16Z,19Z)-OH(14)); PA(16:1(9Z)/22:6(4Z,7Z,10Z,13E,15E,19Z)-OH(17)); PA(16:1(9Z)/22:6(4Z,7Z,10Z,13Z,16Z,19Z)); PA(16:1(9Z)/22:6(4Z,7Z,11E,13Z,15E,19Z)-2OH(10S,17)); PA(16:1(9Z)/22:6(4Z,8Z,10Z,13Z,16Z,19Z)-OH(7)); PA(16:1(9Z)/22:6(5Z,7Z,10Z,13Z,16Z,19Z)-OH(4)); PA(16:1(9Z)/22:6(5Z,8E,10Z,13Z,15E,19Z)-2OH(7S, 17S)); PA(16:1(9Z)/24:0); PA(16:1(9Z)/24:1(15Z)); PA(16:1(9Z)/5-iso PGF2VI); PA(16:1(9Z)/6 keto-PGF1alpha); PA(16:1(9Z)/LTE4); PA(16:1(9Z)/PGD1); PA(16:1(9Z)/PGD2); PA(16:1(9Z)/PGE1); PA(16:1(9Z)/PGE2); PA(16:1(9Z)/PGF1alpha); PA(16:1(9Z)/PGF2alpha); PA(16:1(9Z)/PGJ2); PA(16:1(9Z)/TXB2); PA(17:0/18:1(12Z)-2OH(9,10)); PA(17:0/18:1(12Z)-O(9S,10R)); PA(17:0/18:1(9Z)-O(12,13)); PA(17:0/18:2(10E,12Z)+=O(9)); PA(17:0/18:2(9Z,11E)+=O(13)); PA(17:0/18:3(10,12,15)-OH(9)); PA(17:0/18:3(9,11,15)-OH(13)); PA(17:0/20:3(5Z,11Z,14Z)-O(8,9)); PA(17:0/20:3(5Z,8Z,11Z)-O(14R,15S)); PA(17:0/20:3(5Z,8Z,14Z)-O(11S,12R)); PA(17:0/20:3(6,8,11)-OH(5)); PA(17:0/20:3(8Z,11Z,14Z)-2OH(5,6)); PA(17:0/20:3(8Z,11Z,14Z)-O(5,6)); PA(17:0/20:4(5E,8Z,12Z,14Z)-OH(11R)); PA(17:0/20:4(5Z,7E,11Z,14Z)-OH(9)); PA(17:0/20:4(5Z,8Z,10E,14Z)-OH(12S)); PA(17:0/20:4(5Z,8Z,11Z,13E)+=O(15)); PA(17:0/20:4(5Z,8Z,11Z,13E)-OH(15S)); PA(17:0/20:4(5Z,8Z,11Z,14Z)-OH(16R)); PA(17:0/20:4(5Z,8Z,11Z,14Z)-OH(17)); PA(17:0/20:4(5Z,8Z,11Z,14Z)-OH(18R)); PA(17:0/20:4(5Z,8Z,11Z,14Z)-OH(19S)); PA(17:0/20:4(5Z,8Z,11Z,14Z)-OH(20)); PA(17:0/20:4(6E,8Z,11Z,13E)-2OH(5S,15S)); PA(17:0/20:4(6E,8Z,11Z,14Z)+=O(5)); PA(17:0/20:4(6E,8Z,11Z,14Z)-OH(5S)); PA(17:0/20:4(6Z,8E,10E,14Z)-2OH(5S,12R)); PA(17:0/20:4(7E,9E,11Z,13E)-3OH(5S,6R,15S)); PA(17:0/20:4(8Z,11Z,14Z,17Z)-2OH(5S,6R)); PA(17:0/20:5(5Z,8Z,10E,14Z,17Z)-OH(12)); PA(17:0/20:5(5Z,8Z,11Z,14Z,16E)-OH(18)); PA(17:0/20:5(5Z,8Z,11Z,14Z,16E)-OH(18R)); PA(17:0/20:5(6E,8Z,11Z,14Z,17Z)-OH(5)); PA(17:0/20:5(7Z,9Z,11E,13E,17Z)-3OH(5,6,15)); PA(17:0/22:5(4Z,7Z,10Z,13Z,19Z)-O(16,17)); PA(17:0/22:6(4Z,7Z,10Z,12E,16Z,19Z)-OH(14)); PA(17:0/22:6(4Z,7Z,10Z,13E,15E,19Z)-OH(17)); PA(17:0/22:6(4Z,7Z,11E,13Z,15E,19Z)-2OH(10S,17)); PA(17:0/22:6(4Z,8Z,10Z,13Z,16Z,19Z)-OH(7)); PA(17:0/22:6(5Z,7Z,10Z,13Z,16Z,19Z)-OH(4)); PA(17:0/22:6(5Z,8E,10Z,13Z,15E,19Z)-2OH(7S, 17S)); PA(17:0/5-iso PGF2VI); PA(17:0/6 keto-PGF1alpha); PA(17:0/LTE4); PA(17:0/PGD1); PA(17:0/PGD2); PA(17:0/PGE1); PA(17:0/PGE2); PA(17:0/PGF1alpha); PA(17:0/PGF2alpha); PA(17:0/PGJ2); PA(17:0/TXB2); PA(18:0/14:0); PA(18:0/14:1(9Z)); PA(18:0/15:0); PA(18:0/16:0); PA(18:0/16:1(9Z)); PA(18:0/18:1(12Z)-2OH(9,10)); PA(18:0/18:1(12Z)-O(9S,10R)); PA(18:0/18:1(9Z)-O(12,13)); PA(18:0/18:2(10E,12Z)+=O(9)); PA(18:0/18:2(9Z,11E)+=O(13)); PA(18:0/18:3(10,12,15)-OH(9)); PA(18:0/18:3(6Z,9Z,12Z)); PA(18:0/18:3(9,11,15)-OH(13)); PA(18:0/18:3(9Z,12Z,15Z)); PA(18:0/18:4(6Z,9Z,12Z,15Z)); PA(18:0/20:0); PA(18:0/20:1(11Z)); PA(18:0/20:2(11Z,14Z)); PA(18:0/20:3(5Z,11Z,14Z)-O(8,9)); PA(18:0/20:3(5Z,8Z,11Z)); PA(18:0/20:3(5Z,8Z,11Z)-O(14R,15S)); PA(18:0/20:3(5Z,8Z,14Z)-O(11S,12R)); PA(18:0/20:3(6,8,11)-OH(5)); PA(18:0/20:3(8Z,11Z,14Z)); PA(18:0/20:3(8Z,11Z,14Z)-2OH(5,6)); PA(18:0/20:3(8Z,11Z,14Z)-O(5,6)); PA(18:0/20:4(5E,8Z,12Z,14Z)-OH(11R)); PA(18:0/20:4(5Z,7E,11Z,14Z)-OH(9)); PA(18:0/20:4(5Z,8Z,10E,14Z)-OH(12S)); PA(18:0/20:4(5Z,8Z,11Z,13E)+=O(15)); PA(18:0/20:4(5Z,8Z,11Z,13E)-OH(15S)); PA(18:0/20:4(5Z,8Z,11Z,14Z)); PA(18:0/20:4(5Z,8Z,11Z,14Z)-OH(16R)); PA(18:0/20:4(5Z,8Z,11Z,14Z)-OH(17)); PA(18:0/20:4(5Z,8Z,11Z,14Z)-OH(18R)); PA(18:0/20:4(5Z,8Z,11Z,14Z)-OH(19S)); PA(18:0/20:4(5Z,8Z,11Z,14Z)-OH(20)); PA(18:0/20:4(6E,8Z,11Z,13E)-2OH(5S,15S)); PA(18:0/20:4(6E,8Z,11Z,14Z)+=O(5)); PA(18:0/20:4(6E,8Z,11Z,14Z)-OH(5S)); PA(18:0/20:4(6Z,8E,10E,14Z)-2OH(5S,12R)); PA(18:0/20:4(7E,9E,11Z,13E)-3OH(5S,6R,15S)); PA(18:0/20:4(8Z,11Z,14Z,17Z)); PA(18:0/20:4(8Z,11Z,14Z,17Z)-2OH(5S,6R)); PA(18:0/20:5(5Z,8Z,10E,14Z,17Z)-OH(12)); PA(18:0/20:5(5Z,8Z,11Z,14Z,16E)-OH(18)); PA(18:0/20:5(5Z,8Z,11Z,14Z,16E)-OH(18R)); PA(18:0/20:5(5Z,8Z,11Z,14Z,17Z)); PA(18:0/20:5(6E,8Z,11Z,14Z,17Z)-OH(5)); PA(18:0/20:5(7Z,9Z,11E,13E,17Z)-3OH(5,6,15)); PA(18:0/22:0); PA(18:0/22:1(13Z)); PA(18:0/22:2(13Z,16Z)); PA(18:0/22:4(7Z,10Z,13Z,16Z)); PA(18:0/22:5(4Z,7Z,10Z,13Z,16Z)); PA(18:0/22:5(4Z,7Z,10Z,13Z,19Z)-O(16,17)); PA(18:0/22:5(7Z,10Z,13Z,16Z,19Z)); PA(18:0/22:6(4Z,7Z,10Z,12E,16Z,19Z)-OH(14)); PA(18:0/22:6(4Z,7Z,10Z,13E,15E,19Z)-OH(17)); PA(18:0/22:6(4Z,7Z,10Z,13Z,16Z,19Z)); PA(18:0/22:6(4Z,7Z,11E,13Z,15E,19Z)-2OH(10S,17)); PA(18:0/22:6(4Z,8Z,10Z,13Z,16Z,19Z)-OH(7)); PA(18:0/22:6(5Z,7Z,10Z,13Z,16Z,19Z)-OH(4)); PA(18:0/22:6(5Z,8E,10Z,13Z,15E,19Z)-2OH(7S, 17S)); PA(18:0/24:0); PA(18:0/24:1(15Z)); PA(18:0/5-iso PGF2VI); PA(18:0/6 keto-PGF1alpha); PA(18:0/LTE4); PA(18:0/PGD1); PA(18:0/PGD2); PA(18:0/PGE1); PA(18:0/PGE2); PA(18:0/PGF1alpha); PA(18:0/PGF2alpha); PA(18:0/PGJ2); PA(18:0/TXB2); PA(18:1(11Z)/14:0); PA(18:1(11Z)/14:1(9Z)); PA(18:1(11Z)/15:0); PA(18:1(11Z)/16:0); PA(18:1(11Z)/16:1(9Z)); PA(18:1(11Z)/18:0); PA(18:1(11Z)/18:1(12Z)-2OH(9,10)); PA(18:1(11Z)/18:1(12Z)-O(9S,10R)); PA(18:1(11Z)/18:1(9Z)-O(12,13)); PA(18:1(11Z)/18:2(10E,12Z)+=O(9)); PA(18:1(11Z)/18:2(9Z,11E)+=O(13)); PA(18:1(11Z)/18:2(9Z,12Z)); PA(18:1(11Z)/18:3(10,12,15)-OH(9)); PA(18:1(11Z)/18:3(6Z,9Z,12Z)); PA(18:1(11Z)/18:3(9,11,15)-OH(13)); PA(18:1(11Z)/18:3(9Z,12Z,15Z)); PA(18:1(11Z)/18:4(6Z,9Z,12Z,15Z)); PA(18:1(11Z)/20:0); PA(18:1(11Z)/20:1(11Z)); PA(18:1(11Z)/20:2(11Z,14Z)); PA(18:1(11Z)/20:3(5Z,11Z,14Z)-O(8,9)); PA(18:1(11Z)/20:3(5Z,8Z,11Z)); PA(18:1(11Z)/20:3(5Z,8Z,11Z)-O(14R,15S)); PA(18:1(11Z)/20:3(5Z,8Z,14Z)-O(11S,12R)); PA(18:1(11Z)/20:3(6,8,11)-OH(5)); PA(18:1(11Z)/20:3(8Z,11Z,14Z)); PA(18:1(11Z)/20:3(8Z,11Z,14Z)-2OH(5,6)); PA(18:1(11Z)/20:3(8Z,11Z,14Z)-O(5,6)); PA(18:1(11Z)/20:4(5E,8Z,12Z,14Z)-OH(11R)); PA(18:1(11Z)/20:4(5Z,7E,11Z,14Z)-OH(9)); PA(18:1(11Z)/20:4(5Z,8Z,10E,14Z)-OH(12S)); PA(18:1(11Z)/20:4(5Z,8Z,11Z,13E)+=O(15)); PA(18:1(11Z)/20:4(5Z,8Z,11Z,13E)-OH(15S)); PA(18:1(11Z)/20:4(5Z,8Z,11Z,14Z)); PA(18:1(11Z)/20:4(5Z,8Z,11Z,14Z)-OH(16R)); PA(18:1(11Z)/20:4(5Z,8Z,11Z,14Z)-OH(17)); PA(18:1(11Z)/20:4(5Z,8Z,11Z,14Z)-OH(18R)); PA(18:1(11Z)/20:4(5Z,8Z,11Z,14Z)-OH(19S)); PA(18:1(11Z)/20:4(5Z,8Z,11Z,14Z)-OH(20)); PA(18:1(11Z)/20:4(6E,8Z,11Z,13E)-2OH(5S,15S)); PA(18:1(11Z)/20:4(6E,8Z,11Z,14Z)+=O(5)); PA(18:1(11Z)/20:4(6E,8Z,11Z,14Z)-OH(5S)); PA(18:1(11Z)/20:4(6Z,8E,10E,14Z)-2OH(5S,12R)); PA(18:1(11Z)/20:4(7E,9E,11Z,13E)-3OH(5S,6R,15S)); PA(18:1(11Z)/20:4(8Z,11Z,14Z,17Z)); PA(18:1(11Z)/20:4(8Z,11Z,14Z,17Z)-2OH(5S,6R)); PA(18:1(11Z)/20:5(5Z,8Z,10E,14Z,17Z)-OH(12)); PA(18:1(11Z)/20:5(5Z,8Z,11Z,14Z,16E)-OH(18)); PA(18:1(11Z)/20:5(5Z,8Z,11Z,14Z,16E)-OH(18R)); PA(18:1(11Z)/20:5(5Z,8Z,11Z,14Z,17Z)); PA(18:1(11Z)/20:5(6E,8Z,11Z,14Z,17Z)-OH(5)); PA(18:1(11Z)/20:5(7Z,9Z,11E,13E,17Z)-3OH(5,6,15)); PA(18:1(11Z)/22:0); PA(18:1(11Z)/22:1(13Z)); PA(18:1(11Z)/22:2(13Z,16Z)); PA(18:1(11Z)/22:4(7Z,10Z,13Z,16Z)); PA(18:1(11Z)/22:5(4Z,7Z,10Z,13Z,16Z)); PA(18:1(11Z)/22:5(4Z,7Z,10Z,13Z,19Z)-O(16,17)); PA(18:1(11Z)/22:5(7Z,10Z,13Z,16Z,19Z)); PA(18:1(11Z)/22:6(4Z,7Z,10Z,12E,16Z,19Z)-OH(14)); PA(18:1(11Z)/22:6(4Z,7Z,10Z,13E,15E,19Z)-OH(17)); PA(18:1(11Z)/22:6(4Z,7Z,10Z,13Z,16Z,19Z)); PA(18:1(11Z)/22:6(4Z,7Z,11E,13Z,15E,19Z)-2OH(10S,17)); PA(18:1(11Z)/22:6(4Z,8Z,10Z,13Z,16Z,19Z)-OH(7)); PA(18:1(11Z)/22:6(5Z,7Z,10Z,13Z,16Z,19Z)-OH(4)); PA(18:1(11Z)/22:6(5Z,8E,10Z,13Z,15E,19Z)-2OH(7S, 17S)); PA(18:1(11Z)/24:0); PA(18:1(11Z)/24:1(15Z)); PA(18:1(11Z)/5-iso PGF2VI); PA(18:1(11Z)/6 keto-PGF1alpha); PA(18:1(11Z)/LTE4); PA(18:1(11Z)/PGD1); PA(18:1(11Z)/PGD2); PA(18:1(11Z)/PGE1); PA(18:1(11Z)/PGE2); PA(18:1(11Z)/PGF1alpha); PA(18:1(11Z)/PGF2alpha); PA(18:1(11Z)/PGJ2); PA(18:1(11Z)/TXB2); PA(18:1(12Z)-2OH(9,10)/10:0); PA(18:1(12Z)-2OH(9,10)/12:0); PA(18:1(12Z)-2OH(9,10)/13:0); PA(18:1(12Z)-2OH(9,10)/14:0); PA(18:1(12Z)-2OH(9,10)/14:1(9Z)); PA(18:1(12Z)-2OH(9,10)/15:0); PA(18:1(12Z)-2OH(9,10)/16:0); PA(18:1(12Z)-2OH(9,10)/16:1(9Z)); PA(18:1(12Z)-2OH(9,10)/17:0); PA(18:1(12Z)-2OH(9,10)/18:0); PA(18:1(12Z)-2OH(9,10)/18:1(11Z)); PA(18:1(12Z)-2OH(9,10)/18:1(9Z)); PA(18:1(12Z)-2OH(9,10)/18:2(9Z,11Z)); PA(18:1(12Z)-2OH(9,10)/18:2(9Z,12Z)); PA(18:1(12Z)-2OH(9,10)/18:3(6Z,9Z,12Z)); PA(18:1(12Z)-2OH(9,10)/18:3(9Z,12Z,15Z)); PA(18:1(12Z)-2OH(9,10)/18:4(6Z,9Z,12Z,15Z)); PA(18:1(12Z)-2OH(9,10)/19:0); PA(18:1(12Z)-2OH(9,10)/19:2(10Z,13Z)); PA(18:1(12Z)-2OH(9,10)/20:0); PA(18:1(12Z)-2OH(9,10)/20:1(11Z)); PA(18:1(12Z)-2OH(9,10)/20:2(11Z,14Z)); PA(18:1(12Z)-2OH(9,10)/20:3(5Z,8Z,11Z)); PA(18:1(12Z)-2OH(9,10)/20:3(8Z,11Z,14Z))

Protein: Diacylglycerol kinase alpha (gene DGKA, UniProt P23743, HMDBP00233, locus 12q13.3); also called 80 kDa diacylglycerol kinase, DAG kinase alpha, DGK-alpha, Diglyceride kinase alpha (part 3 of 13)